Lreu_ra_me (Lactobacillus_reuteri_MM41A_GEM): flavin biosynthesis II (archaea)
Organism: Limosilactobacillus reuteri
4 reactions and 4 genes.

- ATP + FMN + H+ -> FAD + diphosphate in the unknownCompartment1. FAD synthetase;FMN adenylyltransferase, encoded by MBLCLPDI_00787.
- 5-amino-6-(5-phospho-D-ribitylamino)uracil + H2O -> 5-amino-6-(D-ribitylamino)uracil + phosphate in the unknownCompartment1. 5-amino-6-(5-phospho-D-ribitylamino)uracil phosphatase, encoded by MBLCLPDI_01058.
- 5-amino-6-(D-ribitylamino)uracil + 1-deoxy-L-glycero-tetrulose 4-phosphate -> 6,7-dimethyl-8-(1-D-ribityl)lumazine + H+ + phosphate + 2 H2O in the unknownCompartment1. 6,7-dimethyl-8-ribityllumazine synthase, encoded by MBLCLPDI_00967.
- 2 6,7-dimethyl-8-(1-D-ribityl)lumazine + H+ -> 5-amino-6-(D-ribitylamino)uracil + riboflavin in the unknownCompartment1. riboflavine synthetase;riboflavin synthase;riboflaving synthase, encoded by MBLCLPDI_00965.